Biotin metabolism in Escherichia coli 2862600
Subsystem of AGORA2 Escherichia coli 2862600, a genome-scale metabolic model of Escherichia coli 2862600, version 2.01. It holds 19 reactions and 12 genes.

1. 8-amino-7-oxononanoate synthase, EC 2.3.1.47
   L-alanine + proton + Pimeloyl-CoA <-> 8-Amino-7-oxononanoate + Carbon dioxide + Coenzyme A  (cytosol)

2. adenosylmethionine-8-amino-7-oxononanoate transaminase, EC 2.6.1.62
   8-Amino-7-oxononanoate + S-Adenosyl-L-methionine <-> S-Adenosyl-4-methylthio-2-oxobutanoate + 7,8-Diaminononanoate  (cytosol)
   Genes: 1116024.3.1030.peg

3. dethiobiotin synthase, EC 6.3.3.3
   ATP + Carbon dioxide + 7,8-Diaminononanoate -> ADP + Dethiobiotin + 3 proton + hydrogenphosphate  (cytosol)
   Genes: 1116024.3.1034.peg or 1116024.3.1873.peg

4. Biotin synthase, EC 2.8.1.6
   S-Adenosyl-L-methionine + Dethiobiotin + Sulfur -> Biotin + 5-Deoxyadenosine + proton + L-methionine  (cytosol)
   Genes: 1116024.3.1031.peg

5. Biotin-amide amidohydrolase
   Biotin amide + Water <-> Biotin + Ammonium  (cytosol)
   Genes: EC2862600_RS23065 or WP_001301272.1

6. Biotin sulfoxide reductase, EC 1.-.-.-
   d-biotin d-sulfoxide + proton + Nicotinamide adenine dinucleotide - reduced -> Biotin + Water + Nicotinamide adenine dinucleotide  (cytosol)
   Genes: EC2862600_RS20765

7. Biotin sulfoxide reductase, EC 1.-.-.-
   d-biotin d-sulfoxide + proton + Nicotinamide adenine dinucleotide phosphate - reduced -> Biotin + Water + Nicotinamide adenine dinucleotide phosphate  (cytosol)
   Genes: EC2862600_RS20765

8. biotin-carboxyl-carrier-protein:carbon-dioxide ligase (ADP-forming)
   Holocarboxylase (biotin covalent bound to Lys residue of apoC) + ATP + Bicarbonate -> ADP + Carboxybiotin-carboxyl-carrier protein + proton + hydrogenphosphate  (cytosol)
   Genes: (EC2862600_RS19465 and unknown gene and EC2862600_RS19595 and EC2862600_RS19460) or WP_001400017.1

9. Biotinidase (Biotin), EC 3.5.1.12
   Biocytin + Water -> Biotin + L-lysine  (cytosol)
   Genes: EC2862600_RS23065 or WP_001301272.1

10. Malonyl-CoA methyltransferase BioC, EC 2.1.1.197
   S-Adenosyl-L-methionine + Malonyl-CoA -> S-Adenosyl-L-homocysteine + Malonyl-CoA methyl ester  (cytosol)

11. Malonyl-CoA condensation catalyzed by FabH
   proton + Malonyl-[acyl-carrier protein] + Malonyl-CoA methyl ester -> 3-ketoglutaryl-ACP methyl ester + Carbon dioxide + Coenzyme A  (cytosol)

12. 3-ketoacyl-ACP-reductase (FabG)
   3-ketoglutaryl-ACP methyl ester + proton + Nicotinamide adenine dinucleotide phosphate - reduced -> 3-hydroxyglutaryl-ACP methyl ester + Nicotinamide adenine dinucleotide phosphate  (cytosol)

13. 3-hydroxyacyl-ACP-dehydratase (FabZ)
   3-hydroxyglutaryl-ACP methyl ester -> Enoylglutaryl-ACP methyl ester + Water  (cytosol)

14. Enoyl-ACP-reductase (FabI)
   Enoylglutaryl-ACP methyl ester + proton + Nicotinamide adenine dinucleotide phosphate - reduced -> Glutaryl-ACP methyl ester + Nicotinamide adenine dinucleotide phosphate  (cytosol)

15. Glutaryl-ACP condensation catalyzed by FabB or FabF
   Glutaryl-ACP methyl ester + proton + Malonyl-[acyl-carrier protein] -> 3-ketopimeloyl-ACP methyl ester + acyl carrier protein + Carbon dioxide  (cytosol)

16. 3-ketoacyl-ACP-reductase (FabG)
   3-ketopimeloyl-ACP methyl ester + proton + Nicotinamide adenine dinucleotide phosphate - reduced -> 3-hydroxypimeloyl-ACP methyl ester + Nicotinamide adenine dinucleotide phosphate  (cytosol)

17. 3-hydroxyacyl-ACP-dehydratase (FabZ)
   3-hydroxypimeloyl-ACP methyl ester -> Enoylpimeloyl-ACP methyl ester + Water  (cytosol)

18. Enoyl-ACP-reductase (FabI)
   Enoylpimeloyl-ACP methyl ester + proton + Nicotinamide adenine dinucleotide phosphate - reduced -> Nicotinamide adenine dinucleotide phosphate + Pimeloyl-ACP methyl ester  (cytosol)

19. Cleavage of ester from pimeloyl-ACP methyl ester (BioH), EC 3.1.1.85
   Water + Pimeloyl-ACP methyl ester -> proton + methanol + Pimeloyl-ACP  (cytosol)
   Genes: 1116024.3.3948_4.peg